# Cardiolipin Biosynthesis CL(12:0/i-13:0/i-14:0/a-15:0) (SMP0193396)

Organism: Homo sapiens
Category: Metabolite Pathway / Metabolic

## Description
Cardiolipin (CL) is an important component of the inner mitochondrial membrane where it constitutes about 20% of the total lipid composition. It is essential for the optimal function of numerous enzymes that are involved in mitochondrial energy metabolism (Wikipedia). Cardiolipin biosynthesis occurs mainly in the mitochondria, but there also exists an alternative synthesis route for CDP-diacylglycerol that takes place in the endoplasmic reticulum. This second route may supplement this pathway. All membrane-localized enzymes are coloured dark green in the image. First, dihydroxyacetone phosphate (or glycerone phosphate) from glycolysis is used by the cytosolic enzyme glycerol-3-phosphate dehydrogenase [NAD(+)] to synthesize sn-glycerol 3-phosphate. Second, the mitochondrial outer membrane enzyme glycerol-3-phosphate acyltransferase esterifies an acyl-group to the sn-1 position of sn-glycerol 3-phosphate to form 1-acyl-sn-glycerol 3-phosphate (lysophosphatidic acid or LPA). Third, the enzyme 1-acyl-sn-glycerol-3-phosphate acyltransferase converts LPA into phosphatidic acid (PA or 1,2-diacyl-sn-glycerol 3-phosphate) by esterifying an acyl-group to the sn-2 position of the glycerol backbone. PA is then transferred to the inner mitochondrial membrane to continue cardiolipin synthesis. Fourth, magnesium-dependent phosphatidate cytidylyltransferase catalyzes the conversion of PA into CDP-diacylglycerol. Fifth, CDP-diacylglycerol--glycerol-3-phosphate 3-phosphatidyltransferase synthesizes phosphatidylglycerophosphate (PGP). Sixth, phosphatidylglycerophosphatase and protein-tyrosine phosphatase dephosphorylates PGP to form phosphatidylglycerol (PG). Last, cardiolipin synthase catalyzes the synthesis of cardiolipin by transferring a phosphatidyl group from a second CDP-diacylglycerol to PG. It requires a divalent metal cation cofactor.

## Reactions among these elements
1. Dihydroxyacetone phosphate + NADH => Glycerol 3-phosphate + NAD; enzyme: Glycerol-3-phosphate dehydrogenase [NAD(+)], cytoplasmic (GPD1)
2. Lauroyl-CoA + Glycerol 3-phosphate => Coenzyme A + LysoPA(12:0/0:0); enzyme: Glycerol-3-phosphate acyltransferase (GPAM), glycerol-3-phosphate acyltransferase

## Proteins
Glycerol-3-phosphate dehydrogenase [NAD(+)], cytoplasmic (GPD1, P21695); 1-Acyl-sn-glycerol-3-phosphate acyltransferase epsilon (AGPAT5, Q9NUQ2); Phosphatidate cytidylyltransferase 2 (CDS2, O95674); CDP-diacylglycerol--glycerol-3-phosphate 3-phosphatidyltransferase, mitochondrial (PGS1, Q32NB8); Phosphatidylglycerophosphatase and protein-tyrosine phosphatase 1 (PTPMT1, Q8WUK0); Cardiolipin synthase (CRLS1, Q9UJA2); Glycerol-3-phosphate acyltransferase

## Genes in the diagram
GPAM

## Metabolites
CDP-DG(i-14:0/a-15:0); Coenzyme A; Cytidine monophosphate; Cytidine triphosphate; Dihydroxyacetone phosphate; Glycerol 3-phosphate; Hydrogen Ion; Isotridecanoyl-CoA; Lauroyl-CoA; LysoPA(12:0/0:0); NAD; NADH; PG(16:0/16:0); Phosphate; Pyrophosphate; Water

## References
PMID 16678169, PMID 21173190, PMID 22409430, PMID 18238778, PMID 24549054, PMID 7772607, PMID 14702039, PMID 17974005